One subsystem of reduced_model_S23 (LewisLabUCSD/iCHO3K), a genome-scale metabolic model of an organism or community that the file does not name: 14 reactions and 27 genes.

1. NADP-Retinol Dehydrogenase
   NADP+ + all-trans-retinol → H+ + NADPH + all-trans-retinal  (endoplasmic reticulum)
   Genes: Rdh11 or Dhrs9 or Rdh8 or Rdh10 or Rdh12 or Dhrs3

2. RE2651
   all-trans-retinal ⇌ cis-9-retinal  (endoplasmic reticulum)

3. RE1901
   h2o + NAD+ + cis-9-retinal ⇌ 2 H+ + NADH + 9-cis-retinoate  (endoplasmic reticulum)

4. RE2658
   retinoate ⇌ 9-cis-retinoate  (endoplasmic reticulum)

5. Alcohol Dehydrogenase
   NAD+ + all-trans-retinol → H+ + NADH + all-trans-retinal  (endoplasmic reticulum)
   Genes: LOC100762147 or Rdh5 or Adhfe1 or LOC100760372 or LOC100767061 or Adh7 or Adh5 or LOC100767633

6. 13-cis-retinoic acid isomerase
   retinoate ⇌ 13-cis-retinoate  (cytosol)
   Genes: LOC100766772 or Gstp1

7. RE1903
   h2o + NAD+ + cis-13-retinal ⇌ 2 H+ + NADH + 13-cis-retinoate  (endoplasmic reticulum)

8. RE3050
   h2o + NAD+ + cis-13-retinal ⇌ 2 H+ + NADH + retinoate  (endoplasmic reticulum)

9. HMR_6701
   o2 + H+ + NADPH + retinoate → h2o + NADP+ + 4 hydroxy retinoic acid  (endoplasmic reticulum)
   Genes: LOC100755549

10. Glucuronosyltransferase
   udp-d-glucuronate + 4 hydroxy retinoic acid → H+ + udp c9h11n2o12p2 + rac-4-hydroxy-4-o-(beta-d-glucuronide)-all-trans-retinoate  (endoplasmic reticulum)
   Genes: LOC100762673 or LOC100751325 or LOC100755423 or LOC100763538 or LOC100762963 or LOC100763430

11. Lecithin retinol acyltransferase (11-cis)
   phosphatidylcholine + 11-cis-retinol → lysophosphatidylcholine + fatty acid 11-cis-retinol  (cytosol)
   Genes: Lrat or Awat2 or Dgat1

12. retinyl ester hydrolase (11-cis)
   h2o + fatty acid 11-cis-retinol → H+ + r total 2 position + 11-cis-retinol  (cytosol)
   Genes: Rpe65

13. Lecithin retinol acyltransferase (9-cis)
   phosphatidylcholine + 9-cis-retinol → lysophosphatidylcholine + fatty acid 9-cis-retinol  (cytosol)
   Genes: Awat2 or Dgat1

14. retinyl ester hydrolase (9-cis)
   h2o + fatty acid 9-cis-retinol → H+ + r total 2 position + 9-cis-retinol  (cytosol)
   Genes: Rpe65

Genes: Rdh11, Dhrs9, Rdh8, Rdh10, Rdh12, Dhrs3, LOC100762147, Rdh5, Adhfe1, LOC100760372, LOC100767061, Adh7, Adh5, LOC100767633, LOC100755549, LOC100762673, LOC100751325, LOC100755423, LOC100763538, LOC100762963, LOC100763430, Lrat, Awat2, Dgat1, LOC100766772, Gstp1, Rpe65

Subsystem: VITAMIN A METABOLISM